Path2Models BMID000000141815: D-Glutamine and D-glutamate metabolism
Organism: Methanothermococcus okinawensis (strain DSM 14208 / JCM 11175 / IH1)
3 reactions and 9 genes.
The model assigns no subsystems; reactions are grouped by the KEGG pathway of their KEGG reaction, so a group may be only a fragment of its pathway. Arrows are two-way because the pipeline did not curate directions.

reaction | equation | compartment | EC | gene rule | PMID
MNXR32746_i: L-Glutamine amidohydrolase | H2O + L-glutamine zwitterion <=> NH4(+) + L-glutamate | intracellular | 1.4.1.13, 1.4.7.1, 3.5.1.2, 3.5.1.38, 4.3.3.6, 6.3.5.4, 6.3.5.5 | glnA or MetaCyc_GHB9_53_MONOMER or MetaCyc_GHB9_604_MONOMER or MetaCyc_GHB9_127_MONOMER or MetaCyc_GHB9_128_MONOMER or MetaCyc_GHB9_135_MONOMER or MetaCyc_GHB9_628_MONOMER or MetaCyc_GHB9_1609_MONOMER | -
MNXR32818_i: L-glutamate:NAD+ oxidoreductase (deaminating) | H2O + NAD(+) + L-glutamate <=> H(+) + NADH(2-) + NH4(+) + 2-oxoglutarate | intracellular | 1.4.1.2, 1.4.1.3, 1.4.1.4 | METOK_RS04335 | -
MNXR33333_i: L-Glutamate:NADP+ oxidoreductase (deaminating) | H2O + NADP(+) + L-glutamate <=> H(+) + NH4(+) + 2-oxoglutarate + NADPH | intracellular | 1.4.1.13, 1.4.1.2, 1.4.1.3, 1.4.1.4 | METOK_RS04335 or MetaCyc_GHB9_628_MONOMER | -

Genes: glnA, MetaCyc_GHB9_53_MONOMER, MetaCyc_GHB9_604_MONOMER, MetaCyc_GHB9_127_MONOMER, MetaCyc_GHB9_128_MONOMER, MetaCyc_GHB9_135_MONOMER, MetaCyc_GHB9_628_MONOMER, MetaCyc_GHB9_1609_MONOMER, METOK_RS04335